superpathway of chorismate metabolism in Shewanella sp. S8
Subsystem of Shewanella_sp_S8_bc8_testmultiplegenomes (TheMEMOLab/SalmonMicrobialGenomeAtlas_SMGA), a genome-scale metabolic model of Shewanella sp. S8. It holds 5 reactions and 4 genes.
The model file names no subsystems; reactions are grouped by the subsystem or pathway that their identifiers have in BiGG, VMH, KEGG or MetaCyc, so a group may be only a fragment of its pathway.

reaction | equation | compartment | EC | gene rule | PMID
R_rxn00299: GTP 7 8 8 9 dihydrolase | H2O + GTP -> H+ + Formate + 2-Amino-4-hydroxy-6-(erythro-1,2,3-trihydroxypropyl)dihydropteridine triphosphate | cytosol | 3.5.4.16 | Shewanella_sp._S8_bc8__testmultiplegenomes.RAST.CDS.431 | -
R_rxn08333: 1 4 dihydroxy 2 naphthoate octaprenyltransferase | 1,4-Dihydroxy-2-naphthoate + All-trans-Octaprenyl diphosphate -> Diphosphate + CO2 + 2-Demethylmenaquinol 8 | cytosol | 2.5.1.74 | Shewanella_sp._S8_bc8__testmultiplegenomes.RAST.CDS.2458 | -
R_rxn08130: ADOMET DMK METHYLTRANSFER RXNc | S-Adenosyl-L-methionine + 2-Demethylmenaquinol 8 <-> H+ + S-Adenosyl-L-homocysteine + Menaquinol 8 | cytosol | 2.1.1.163 | Shewanella_sp._S8_bc8__testmultiplegenomes.RAST.CDS.383 | -
R_rxn08353: 5 demethylubiquinone 8 methyltransferase | S-Adenosyl-L-methionine + 2-Octaprenyl-3-methyl-5-hydroxy-6-methoxy-1,4-benzoquinol <-> H+ + S-Adenosyl-L-homocysteine + Ubiquinol-8 | cytosol | 2.1.1.64 | Shewanella_sp._S8_bc8__testmultiplegenomes.RAST.CDS.3024 | -
R_rxn09039: 2 OCTAPRENYL METHOXY BENZOQ METH RXNc | S-Adenosyl-L-methionine + 2-Octaprenyl-6-methoxy-1,4-benzoquinol <-> H+ + S-Adenosyl-L-homocysteine + 2-Octaprenyl-3-methyl-6-methoxy- 1,4-benzoquinol | cytosol | 2.1.1.201 | Shewanella_sp._S8_bc8__testmultiplegenomes.RAST.CDS.383 | -